AGORA2 Escherichia coli KTE176: Aminobenzoate degradation
Organism: Escherichia coli KTE176
4 reactions and 7 genes.

- 4-hydroxybenzoate + H+ <=> CO2 + Phenol in the cytosol. 4 hydroxybenzoate carboxy lyase phenol forming, encoded by WKS_RS01980.
- 4-nitrophenyl phosphate(2-) + H2O => H+ + phosphate + 4-Hydroxynitrobenzene, p-Nitrophenol in the cytosol. 4-Nitrophenyl phosphate phosphohydrolase (EC 3.1.3.1, 3.1.3.2, 3.1.3.41), encoded by (WP_000814404.1 or WKS_RS00590 or WKS_RS21125) or WP_000114251.1.
- anthranilate + ATP <=> N-Adenylylanthranilate + Diphosphate in the cytosol. ATP:anthranilate N-adenylyltransferase, encoded by WKS_RS22205.
- Benzamide + H2O => benzoate + Ammonium in the cytosol. Acylamide aminohydrolase (EC 3.5.1.4), encoded by WKS_RS21755.